A KEGG organism pathway
Organism: Corynebacterium ulcerans 210932 (Prokaryotes > Bacteria > Actinomycetota > Corynebacterium)
Genes are placed on KEGG's reference pathway by orthology. The organism may not use every step.

Genes
* pcrA (Cul210932_0721): ATP-dependent DNA helicase [K03657; EC 5.6.2.4]
* uvrD2 (Cul210932_0621): DNA helicase, UvrD/REP type [K03657; EC 5.6.2.4]
* uvrD3 (Cul210932_0624): DNA helicase II [K03657; EC 5.6.2.4]
* xseA (Cul210932_0826): Exodeoxyribonuclease 7 large subunit [K03601; EC 3.1.11.6]
* xseB (Cul210932_0825): Exodeoxyribonuclease 7 small subunit [K03602; EC 3.1.11.6]
* ssb1 (Cul210932_2249): Single-stranded DNA-binding protein [K03111]
* Cul210932_1792: Single-stranded DNA-binding protein [K03111]
* dnaN (Cul210932_0002): DNA polymerase III subunit beta [K02338; EC 2.7.7.7]
* dnaX1 (Cul210932_0208): DNA polymerase III gamma and tau subunit [K02343; EC 2.7.7.7]
* holA (Cul210932_1748): DNA polymerase III delta subunit [K02340; EC 2.7.7.7]
* dnaX2 (Cul210932_0285): DNA polymerase III subunit gamma/tau [K02341; EC 2.7.7.7]
* dnaQ3 (Cul210932_0991): DNA polymerase III subunit epsilon [K02342; EC 2.7.7.7]
* dnaQ2 (Cul210932_0957): DNA polymerase III subunit epsilon [K02342; EC 2.7.7.7]
* polC (Cul210932_1556): DNA polymerase III PolC [K02342; EC 2.7.7.7]
* dnaQ (Cul210932_0220): DNA polymerase III epsilon subunit [K02342; EC 2.7.7.7]
* ligA (Cul210932_0958): DNA ligase [K01972; EC 6.5.1.2]

The pathway described above: Mismatch repair - Corynebacterium ulcerans 210932
KEGG pathway cun03430
Class: Genetic Information Processing > Replication and repair

DNA mismatch repair (MMR) is a highly conserved biological pathway that plays a key role in maintaining genomic stability. MMR corrects DNA mismatches generated during DNA replication, thereby preventing mutations from becoming permanent in dividing cells. MMR also suppresses homologous recombination and was recently shown to play a role in DNA damage signaling. Defects in MMR are associated with genome-wide instability, predisposition to certain types of cancer including HNPCC, resistance to certain chemotherapeutic agents, and abnormalities in meiosis and sterility in mammalian systems. The Escherichia coli MMR pathway has been extensively studied and is well characterized. In E. coli, the mismatch-activated MutS-MutL-ATP complex licenses MutH to incise the nearest unmethylated GATC sequence. UvrD and an exonuclease generate a gap. This gap is filled by pol III and DNA ligase. The GATC sites are then methylated by Dam. Several human MMR proteins have been identified based on their homology to E. coli MMR proteins. These include human homologs of MutS and MutL. Although E. coli MutS and MutL proteins are homodimers, human MutS and MutL homologs are heterodimers. The role of hemimethylated dGATC sites as a signal for strand discrimination is not conserved from E. coli to human. Human MMR is presumed to be nick-directed in vivo, and is thought to discriminate daughter and template strands using a strand-specific nick.
